Path2Models BMID000000140388: Biosynthesis of vancomycin group antibiotics
Organism: Bacillus amyloliquefaciens XH7
1 reaction and 1 gene.
The model assigns no subsystems; reactions are grouped by the KEGG pathway of their KEGG reaction, so a group may be only a fragment of its pathway. Arrows are two-way because the pipeline did not curate directions.

reaction | equation | compartment | EC | gene rule | PMID
MNXR5009_i: dTDPglucose 4,6-hydro-lyase | H2O + dTDP-4-dehydro-6-deoxy-alpha-D-glucose <-> dTDP-alpha-D-glucose | intracellular | 4.2.1.46 | BAXH7_03921 | -